Pyrimidine metabolism in Anaplasma phagocytophilum str. HGE2
Subsystem of 1359159.3 (emmamglass/Bacterial_Pathogens_GENRE_Database), a genome-scale metabolic model of Anaplasma phagocytophilum str. HGE2. It holds 37 reactions and 42 genes.
The model file names no subsystems; reactions are grouped by the subsystem or pathway that their identifiers have in BiGG, VMH, KEGG or MetaCyc, so a group may be only a fragment of its pathway.
Gene identifiers with a prefix, such as aph:APH_0783, appear to be sequence matches in KEGG and can belong to other species.

reaction | equation | compartment | EC | gene rule | PMID
Deoxycytidine Triphosphate:Dna Deoxynucleotidyltransferase (Dna-Directed) | PPi => dCTP | cytosol | 2.7.7.7 | aph:APH_0783 or aph:APH_1003 or aae:aq_1967 or aph:APH_1097 or aph:APH_1348 or apd:YYY_05860 or dav:DESACE_03905 or glp:Glo7428_5159 or cts:Ctha_0031 or aph:APH_0001 or aph:APH_0730 or mkc:kam1_690 or acn:ACIS_00121 | -
Dctp Deaminase | H2O + H+ + dCTP <=> dUTP + NH3 | cytosol | 3.5.4.13 | aph:APH_0130 | -
Dudp Phosphotransferase | ATP + dUDP <=> ADP + dUTP | cytosol | 2.7.4.6 | aph:APH_1217 | -
Dutp Pyrophosphatase | H2O + dUTP => PPi + 2 H+ + dUMP | cytosol | 3.6.1.19, 3.6.1.23 | aph:APH_0379 | -
5,10-Methylenetetrahydrofolate,Nadph:Dump C-Methyltransferase | dUMP + FADH2 + 5-10-Methylenetetrahydrofolate <=> FAD + dTMP + Tetrahydrofolate | cytosol | 2.1.1.148 | aph:APH_0163 | -
5'-nucleotidase (dTMP) | H2O + dTMP => Thymidine + Phosphate | cytosol | 3.1.3.35, 3.1.3.5 | apy:YYU_02530 | -
Thymidylate Kinase | ATP + H+ + dTMP <=> ADP + dTDP | cytosol | 2.7.4.12, 2.7.4.13, 2.7.4.9 | apy:YYU_00460 | -
Dtdp Phosphotransferase | dTDP + ATP <=> ADP + TTP | cytosol | 2.7.4.6 | aph:APH_1217 | -
5'-Nucleotidase (Dump) | H2O + dUMP => Deoxyuridine + Phosphate | cytosol | 3.1.3.5 | apy:YYU_02530 | -
ATP:dUMP phosphotransferase | ATP + H+ + dUMP <=> ADP + dUDP | cytosol | 2.7.4.4, 2.7.4.9 | apy:YYU_00460 | -
2'-Deoxyuridine 5'-diphosphate:oxidized-thioredoxin | UDP + trdrd <=> dUDP + H2O + trdox | cytosol | 1.17.4.1 | aph:APH_0331 or aph:APH_0560 | -
Thioredoxin Reductase (Nadph) | trdox + NADPH + H+ <=> trdrd + NADP | cytosol | 1.6.4.5, 1.8.1.9 | rha:RHA1_ro11234 or aph:APH_0658 or aph:APH_0734 or sali:L593_11230 | -
2'-Deoxycytidine diphosphate:oxidized-thioredoxin 2'-oxidoreductase | CDP + trdrd <=> H2O + dCDP + trdox | cytosol | 1.17.4.1 | aph:APH_0331 or aph:APH_0560 | -
Cytidylate Kinase | dCMP + ATP + H+ <=> dCDP + ADP | cytosol | 2.7.4.14, 2.7.4.25 | aph:APH_0274 | -
Dcdp Phosphotransferase | ATP + dCDP <=> ADP + dCTP | cytosol | 2.7.4.6 | aph:APH_1217 | -
Deoxythymidine Triphosphate:Dna Deoxynucleotidyltransferase (Dna-Directed) | PPi => TTP | cytosol | 2.7.7.7 | aph:APH_0783 or aph:APH_1003 or aae:aq_1967 or aph:APH_1097 or aph:APH_1348 or apd:YYY_05860 or dav:DESACE_03905 or glp:Glo7428_5159 or cts:Ctha_0031 or aph:APH_0001 or aph:APH_0730 or mkc:kam1_690 or acn:ACIS_00121 | -
Cytidylate Kinase | CMP + ATP + H+ <=> CDP + ADP | cytosol | 2.7.4.14, 2.7.4.25 | aph:APH_0274 | -
ATP:CDP phosphotransferase | ATP + CDP <=> ADP + CTP | cytosol | 2.7.4.6 | aph:APH_1217 | -
CTP aminohydrolase | H2O + CTP + H+ <=> NH3 + UTP | cytosol | 3.5.4.13 | aph:APH_0130 | -
ATP:UDP phosphotransferase | ATP + UDP <=> ADP + UTP | cytosol | 2.7.4.6 | aph:APH_1217 | -
CTP synthase | H2O + ATP + L-Glutamine + UTP => ADP + Phosphate + L-Glutamate + CTP + 2 H+ | cytosol | 6.3.4.2 | aph:APH_0038 or hhm:BN341_18130 | -
Utp:Ammonia Ligase (Adp-Forming) | ATP + NH3 + UTP => ADP + Phosphate + CTP + 2 H+ | cytosol | 6.3.4.2 | aph:APH_0038 or hhm:BN341_18130 | -
UTP:RNA uridylyltransferase | PPi => UTP | cytosol | 2.7.7.48, 2.7.7.52, 2.7.7.6 | aph:APH_1023 or apd:YYY_04735 or aph:APH_0514 or apy:YYU_01445 | -
Ctp:Rna Cytidylyltransferase (Dna-Directed) | PPi => CTP | cytosol | 2.7.7.48, 2.7.7.6 | aph:APH_1023 or apd:YYY_04735 or aph:APH_0514 or apy:YYU_01445 | -
Atp:2'-Deoxy-5-Hydroxymethylcytidine-5'-Diphosphate Phosphotransferase | 2'-Deoxy-5-hydroxymethylcytidine-5'-diphosphate + ATP <=> 2'-Deoxy-5-hydroxymethylcytidine-5'-triphosphate + ADP | cytosol | 2.7.4.6 | aph:APH_1217 | -
OPRT | Orotidylic acid + PPi + H+ <=> PRPP + Orotate | cytosol | 2.4.2.10 | aph:APH_1173 | -
(S)-dihydroorotate:quinone oxidoreductase | S-Dihydroorotate + Chinone <=> Orotate + Quinol | cytosol | 1.3.5.2 | aph:APH_1013 | -
CARBPSYN-RXN | H2O + 2 ATP + L-Glutamine + H2CO3 => 2 ADP + Phosphate + L-Glutamate + 2 H+ + Carbamoylphosphate | cytosol | 6.3.5.5 | aph:APH_0249 or haxi:HAALTHF_04080n or aph:APH_0381 | -
ASPCARBTRANS-RXN | Carbamoylphosphate + L-Aspartate => N-Carbamoyl-L-aspartate + Phosphate + H+ | cytosol | 2.1.3.2 | apd:YYY_02475 | -
Dihydroorotase | H+ + N-Carbamoyl-L-aspartate <=> H2O + S-Dihydroorotate | cytosol | 3.5.2.3 | aph:APH_0245 | -
ODCase | H+ + Orotidylic acid => CO2 + UMP | cytosol | 4.1.1.23 | apd:YYY_02565 | -
Ump Kinase | UMP + ATP + H+ <=> UDP + ADP | cytosol | 2.7.4.14, 2.7.4.22, 2.7.4.4 | aph:APH_0274 or aph:APH_0111 | -
Rxnqt-4150 | H2O + UMP => Uridine + Phosphate | cytosol | 3.1.3.5 | apy:YYU_02530 | -
Polyribonucleotide:Phosphate Uridylyltransferase | Phosphate => UDP | cytosol | 2.7.7.8 | aph:APH_0767 | -
Polyribonucleotide:Phosphate Cytidylyltransferase | Phosphate => CDP | cytosol | 2.7.7.8 | aph:APH_0767 | -
5'-Nucleotidase (Dcmp) | H2O + dCMP => Deoxycytidine + Phosphate | cytosol | 3.1.3.-, 3.1.3.5 | apy:YYU_02530 | -
Cytidine-5'-Monophosphate Phosphohydrolase | H2O + CMP => Cytidine + Phosphate | cytosol | 3.1.3.5, 3.1.3.91 | apy:YYU_02530 | -

Genes: aph:APH_1013, apd:YYY_02475, aph:APH_0783, aph:APH_1003, aae:aq_1967, aph:APH_1097, aph:APH_1348, apd:YYY_05860, dav:DESACE_03905, glp:Glo7428_5159, cts:Ctha_0031, aph:APH_0001, aph:APH_0730, mkc:kam1_690, acn:ACIS_00121, aph:APH_0274, aph:APH_0111, rha:RHA1_ro11234, aph:APH_0658, aph:APH_0734, sali:L593_11230, aph:APH_0245, aph:APH_0163, aph:APH_1023, apd:YYY_04735, aph:APH_0514, apy:YYU_01445, aph:APH_0130, aph:APH_0331, aph:APH_0560, aph:APH_1217, aph:APH_1173, aph:APH_0038, hhm:BN341_18130, aph:APH_0249, haxi:HAALTHF_04080n, aph:APH_0381, apd:YYY_02565, aph:APH_0767, apy:YYU_02530, apy:YYU_00460, aph:APH_0379